iCN718 strain model 470.2675: Intracellular source/sink
Organism: Acinetobacter baumannii strain 470.2675
1 reaction.

Boundary reactions, cytosol, enters the system: Acyl carrier protein.